Cysteine and methionine metabolism in Chlamydia psittaci M56
Subsystem of Path2Models BMID000000142469, a genome-scale metabolic model of Chlamydia psittaci M56. It holds 2 reactions and 2 genes.
The model assigns no subsystems; reactions are grouped by the KEGG pathway of their KEGG reaction, so a group may be only a fragment of its pathway. Arrows are two-way because the pipeline did not curate directions.

reaction | equation | compartment | EC | gene rule | PMID
ATP:L-aspartate 4-phosphotransferase | ATP + L-aspartate(1-) <=> 4-phosphonato-L-aspartic acid(2-) + ADP | intracellular | 2.7.2.4 | B602_0763 | -
L-Aspartate-4-semialdehyde:NADP+ oxidoreductase (phosphorylating) | H(+) + 4-phosphonato-L-aspartic acid(2-) + NADPH <=> L-aspartate 4-semialdehyde + NADP(+) + phosphate | intracellular | 1.2.1.11 | B602_0764 | -

Genes: B602_0763, B602_0764